# Sulfur cycle - Exiguobacterium profundum
KEGG pathway epf01320
Organism: Exiguobacterium profundum (Prokaryotes > Bacteria > Bacilli > Exiguobacterium)
The steps and any description are KEGG's general ones. This genome's genes are matched to them by orthology.
Class: Pathway map

Sulfur is one of the six most common chemical elements CHNOPS that constitute living organisms. This map shows a biogeochemical cycle of sulfur compounds and how different microorganisms are responsible for chemical transformations under different environments including atmospheric, hydrospheric and lithospheric environments. Details of chemical reactions and responsible enzymes are shown in map00920 for Sulfur metabolism. Here chemical transformations are represented by KEGG modules, including sulfur reduction from elemental sulfur to hydrogen sulfide by sulfur-reducing bacteria and archaea, sulfide oxidation from hydrogen sulfide to elemental sulfur by sulfur-oxidizing phototrophs, sulfur oxidataion from thiosulfate to sulfate by sulfur-oxidizing chemotrophs, dissimilatory sulfate reduction by sulfate-reducing bacteria and archaea, and assimilatory sulfate reduction by both prokaryotes and eukaryotes excluding animals.

Reactions
- Hydrogen sulfide => L-Cysteine. O-Acetyl-L-serine + Hydrogen sulfide <=> L-Cysteine + Acetate (R00897, EC 2.5.1.47). Catalysed by cysteine synthase: cysK (OE059_00420).

Other genes on the map
- OE059_14075: DoxX family membrane protein [K16937; EC 1.8.5.2]

Modules complete in this genome
- Cysteine biosynthesis, serine => cysteine (M00021)
